Cyanoamino acid metabolism in Arabidopsis thaliana
Subsystem of Model Exported from COBRA Toolbox (emilpaulitz/PCM), a genome-scale metabolic model of Arabidopsis thaliana. It holds 3 reactions and 10 genes.

1. L-cysteine hydrogen-sulfide-lyase (adding HCN), EC 4.4.1.9
   Cysteine + Hydrogen cyanide <-> H+, proton + Hydrosulfide + 3-Cyano-L-alanine  (chloroplast)
   Genes: Potri.002G160800 or Potri.014G086300
   Rhea 17821, 17822; KEGG R03524; MetaNetX MNXR147877
   Note: Evidence and GPR from Uniprot or BRENDA

2. L-asparagine hydro-lyase (3-cyanoalanine-forming), EC 3.5.5.4, 4.2.1.65
   H2O, water + 3-Cyano-L-alanine -> L-Asparagine  (chloroplast)
   Genes: Potri.004G199600 or Potri.006G207700 or Potri.009G161001 or Potri.016G074200
   Rhea 15385, 15386; KEGG R01267; MetaNetX MNXR106897
   Note: Evidence and GPR from Uniprot or BRENDA

3. L-asparagine amidohydrolase, EC 3.5.1.1, 3.5.1.38, 3.5.5.4
   H2O, water + L-Asparagine -> Ammonia + Aspartate  (chloroplast)
   Genes: Potri.004G199600 or Potri.006G207700 or Potri.009G161001 or Potri.016G074200 or Potri.002G122900 or Potri.014G080600 or Potri.012G063400 or Potri.014G022900
   Rhea 21016, 21017; KEGG R00485; MetaNetX MNXR192440
   Note: Evidence and GPR from Uniprot or BRENDA